One subsystem of iCTH754 (maranasgroup/iCTH669), a genome-scale metabolic model of an organism or community that the file does not name: 3 reactions and 3 genes.
The model file names no subsystems; reactions are grouped by the subsystem or pathway that their identifiers have in BiGG, VMH, KEGG or MetaCyc, so a group may be only a fragment of its pathway.

1. UTP-glucose-1-phosphate uridylyltransferase, EC 2.7.7.9
   Glucose 1 phosphate c + UTP_c ⇌ PPi_c + UDP glucose c  (cytosol)
   Genes: CLO1313_RS14460_CDS_1

2. Phosphofructokinase (tagatose, UTP), EC 2.7.1.11
   D Tagatose 6 phosphate c + UTP_c → H plus c + D Tagatose 1 6 biphosphate c + UDP_c  (cytosol)
   Genes: CLO1313_RS05090_CDS_1 or CLO1313_RS09485_CDS_1

3. Phosphofructokinase (tagatose, ITP), EC 2.7.1.11
   ITP_c + D Tagatose 6 phosphate c → H plus c + IDP_c + D Tagatose 1 6 biphosphate c  (cytosol)
   Genes: CLO1313_RS05090_CDS_1 or CLO1313_RS09485_CDS_1

Genes: CLO1313_RS14460_CDS_1, CLO1313_RS05090_CDS_1, CLO1313_RS09485_CDS_1

Subsystem: Galactose metabolism